model (chan-csu/OptForce_Bdoh): purine deoxyribonucleosides degradation I
Organism: an organism or community that the file does not name
4 reactions and 2 genes.
The model file names no subsystems; reactions are grouped by the subsystem or pathway that their identifiers have in BiGG, VMH, KEGG or MetaCyc, so a group may be only a fragment of its pathway.

1. Deoxyguanosine:orthophosphate ribosyltransferase (DEOXYGUANPHOSPHOR-RXN)
   Phosphate + Deoxyguanosine ⇌ deoxyribose-1-phosphate + Guanine
   Genes: CLAU_0153

2. Deoxyadenosine:orthophosphate ribosyltransferase (DEOXYADENPHOSPHOR-RXN)
   Phosphate + Deoxyadenosine ⇌ Adenine + deoxyribose-1-phosphate
   Genes: CLAU_0153

3. Deoxyinosine:orthophosphate ribosyltransferase (DEOXYINOPHOSPHOR-RXN)
   Phosphate + Deoxyinosine ⇌ HYXN + deoxyribose-1-phosphate
   Genes: CLAU_0153

4. Deoxyadenosine aminohydrolase (ADDALT-RXN)
   H+ + H2O + Deoxyadenosine ⇌ NH3 + Deoxyinosine
   Genes: CLAU_0797

Genes: CLAU_0153, CLAU_0797